One subsystem of AGORA2 Escherichia coli KTE114, a genome-scale metabolic model of Escherichia coli KTE114, version 2.01: 543 reactions and 103 genes.

reaction | equation | compartment | EC | gene rule | PMID
Demand for ATP, Cytosolic | ATP + Water -> ADP + proton + hydrogenphosphate | cytosol | - | - | -
DNA replication | -> DNA replication | cytosol | - | unknown genes and WC5_RS15855 and WC5_RS18250 and WC5_RS01745 and (WC5_RS18010 or WC5_RS01940 or WC5_RS15325) and WC5_RS10960 and WC5_RS15050 and unknown genes and WC5_RS18180 and WC5_RS01050 and WC5_RS15045 and WC5_RS04230 and (WC5_RS16485 or WC5_RS21435 or WC5_RS20450) and unknown genes and WC5_RS09015 and unknown gene and WC5_RS06920 and WC5_RS14555 and WC5_RS15060 and WC5_RS09670 | -
Protein biosynthesis | -> Protein biosynthesis | cytosol | - | WC5_RS09385 and unknown gene and WC5_RS06015 and WC5_RS12810 and WC5_RS20000 and WC5_RS06010 and WC5_RS13155 and WC5_RS12295 and WC5_RS12885 and WC5_RS03780 and WC5_RS15860 and WC5_RS12900 and WC5_RS19230 and WC5_RS06970 and WC5_RS03485 and WC5_RS10940 and WC5_RS06000 and WC5_RS12820 and WC5_RS12970 and WC5_RS17125 and WC5_RS12860 and WC5_RS16135 and WC5_RS12875 and WC5_RS05995 and WC5_RS07635 and unknown gene and WC5_RS02390 and unknown gene and WC5_RS12880 and WC5_RS15430 and WC5_RS12850 and WC5_RS12515 and WC5_RS17135 and WC5_RS12765 and WC5_RS12895 and WC5_RS16130 and WC5_RS12930 and WC5_RS12840 and WC5_RS14090 and WC5_RS11730 and WC5_RS12935 and WC5_RS11035 and WC5_RS00620 and WC5_RS12905 and unknown gene and WC5_RS09005 and WC5_RS12300 and WC5_RS12870 and WC5_RS11740 and WC5_RS12910 and WC5_RS17400 and WC5_RS14095 and WC5_RS17140 and WC5_RS06005 and WC5_RS12815 and WC5_RS16125 and WC5_RS12510 and WC5_RS15425 and WC5_RS15040 and WC5_RS12800 and WC5_RS12890 and WC5_RS01105 and WC5_RS05615 and WC5_RS12925 and WC5_RS12915 and WC5_RS20325 and WC5_RS12920 and WC5_RS12835 and WC5_RS12825 and WC5_RS12865 and WC5_RS12855 and WC5_RS07830 and WC5_RS18015 and WC5_RS17490 and WC5_RS20310 and WC5_RS12965 and WC5_RS12845 | -
RNA transcription | -> RNA transcription | cytosol | - | unknown gene and WC5_RS16140 and WC5_RS18060 and WC5_RS12805 and WC5_RS18005 and WC5_RS16145 and WC5_RS00385 and unknown gene and WC5_RS17470 and unknown gene and WC5_RS15035 and WC5_RS20320 and WC5_RS01320 | -
Boundary reactions, cytosol, leaves the system: 4-Hydroxy-benzyl alcohol; 5-deoxyribose; S-Adenosyl-4-methylthio-2-oxobutanoate; Hydroquinone; Sodium; Biotin; 5-Deoxyadenosine; [ThiS protein].
Boundary reactions, cytosol, both ways: 4,5-dihydroxy-2,3-pentanedione; Produced biomass; Peptidoglycan polymer (n-1 subunits); Sulfur; Thiocarboxy-[ThiS protein].
Boundary reactions, extracellular space, both ways: 1-hydroxy S-ibuprofen; 1-hydroxy S-ibuprofen-glucuronide; 1-OH-midazolam-glucuronide; 1-OH-midazolam; 2-Dehydro-3-deoxy-D-gluconate; 2-Demethylmenaquinone 8; 2-hydroxy-atorvastatin-acid / ortho-hydroxy-atorvastatin acid; 2-hydroxy-atorvastatin-acyl-glucuronide; 2-hydroxy-atorvastatin-lactone / ortho-hydroxy-atorvastatin lactone; 2-hydroxy-atorvastatin-lactone-glucuronide; 2-hydroxy-S-ibuprofen; 2-hydroxy S-ibuprofen-glucuronide; 2-Hydroxyphenylacetate; 2-Hydroxycarbamazepine; 2-Hydroxy Carbamazepine Glucuronide; 2-Hydroxymetronidazole; 2-Hydroxymetronidazole Glucuronide; L-dopa; 3-hydroxy S-ibuprofen; 3-hydroxy S-ibuprofen-glucuronide; 3-methoxy-acetaminophen; 3-Hydroxycarbamazepine; 3-Hydroxy Carbamazepine Glucuronide; 3-Hydroxydesloratadine; 3-Hydroxydesloratadine Glucuronide; 3-Hydroxy N-Desethylamiodarone (3-Hydroxy_MDEA) (M8); 3-Hydroxy N-Desethylamiodarone Glucuronide (3-Hydroxy_MDEA_Glc) (M15); 3-Hydroxymorphinan; 3-Hydroxymorphinan O-Glucuronide; 4-Aminobutanoate; 4-Dehydroxytempol; 4-Dehydroxytempol 1-O-Glucuronide; 4-OH-midazolam-glucuronide; 4-Hydroxydiclofenac; 4-Hydroxydiclofenac Glucuronide; 4-Hydroxybenzyl Ketoprofen; 4-Hydroxybenzyl Ketoprofen Glucuronide; 4-Hydroxy Levamisole (M1); 4-Hydroxy Levamisole Glucuronide; 4-Hydroxymethamphetamine; 4-Hydroxymethamphetamine Glucuronide; 4-Hydroxypropanolol; 4-Hydroxypropranolol Glucuronide; 4-Hydroxytriazolam; 4-Hydroxy Triazolam Glucuronide; 4-Hydroxyvoriconazole; 4-Hydroxyvoriconazole Glucuronide; 4-OH-midazolam; 5-Aminosalicylic Acid (Mesalamine); 5-Fluorouracil; 5-Hydroxy-Sulfapyridine; 5-Hydroxy-Sulfapyridine-O-Glucuronide; 5-hydroxy-fluvastatin; 5-hydroxy-fluvastatin-glucuronide; 6-beta-OH-gliclazide; 6-beta-OH-gliclazide-glucuronide; 6-hydroxy-fluvastatin; 6-hydroxy-fluvastatin-glucuronide; 7-Aminoclonazepam; 7-beta-OH-gliclazide; 7-beta-OH-gliclazide-glucuronide; 7-hydroxy-Efavirenz; 7-hydroxy-Efavirenz Glucuronide; 8,14-Dihydroxyefavirenz; 8,14-Dihydroxyefavirenz Glucuronide; 8-hydroxy-Efavirenz; 8-hydroxy-Efavirenz Glucuronide; L-cysteate(1-); N-Hydroxylated Phenacetin; N-Hydroxylated Phenacetin Glucuronide; R-6-Hydroxywarfarin; R-6-Hydroxywarfarin Glucuronate; R-7-Hydroxywarfarin; R-7-Hydroxy Warfarin Glucuronate; R-8-Hydroxywarfarin; R-8-Hydroxywarfarin Glucuronate; S-4-Hydroxywarfarin; S-4-Hydroxywarfarin Glucuronate; S-6-Hydroxywarfarin; S-6-Hydroxywarfarin Glucuronate; Acetate; N-Acetyl-5-Aminosalicylic Acid; Acetyl 4-Aminobenzoylglycine; Acetyl 4-Aminobenzoylglycine Glucuronide; Acetoacetate; Acetaldehyde; N-acetyl-D-glucosamine; N-Acetylisoniazid; acetaminophen/ paracetamol; Acetaminophen Glucuronide; Acetaminophen glucuronide; Adenosine; Adenosylcobalamin; 2-Oxoglutarate; D-alanine; L-alanine; L-alanyl-L-aspartate; L-alanyl-L-glutamine; L-alanyl-L-glutamate; L-alanylglycine; L-alanyl-L-histidine; L-alanyl-L-leucine; L-alanyl-L-threonine; Allantoin; 4-Hydroxyalprazolam; 4-Hydroxyalprazolam Glucuronide; Alpha-Hydroxyalprazolam; Alpha-Hydroxyalprazolam Glucuronide; Desmethylalfentanil (AM14); Desmethylalfentanil Glucuronide (AM14 Glucuronide); AM1c (cyclosporine); AM1c-glucuronide (cyclosporine); N-(4-Hydroxyphenyl)Propanamide (AM5); N-(4-Hydroxyphenyl)Propanamide Glucuronide (AM5 Glucuronide); Desmethylnoralfentanil (AM6); Desmethylnoralfentanil Glucuronide (AM6 Glucuronide); Amiodarone; Carboxylamiodarone (M12); Carboxylamiodarone Glucuronide (M19); Amiodarone Glucuronide (M16); 4-Aminobenzoylglycine; 4-Aminobenzoylglycine Glucuronide; Oxidation Product Of M3 M6; Amantadine M6 Glucuronide; 7-Amino Nitrozepam; L-arabinose; Arbutin; L-arginine; arsenite; arsenate; L-aspartate; atorvastatin-acid; atorvastatin-acyl-glucuronide / G2; atorvastatin-ether-glucuronide -G1; atorvastatin-lactone; atorvastatin-lactone-ether-glucuronide / G3; (Bis-(P-Hydroxyphenyl)-Pyridyl-2-Methane; Bis-(P-Hydroxy-Phenyl)-Pyridyl-2-Methane Glucuronide; BILR 355; BILR M10; BILR M12; BILR M14; BILR M15; BILR M16; BILR M7; Bosentan; Bosentan Glucuronide; Butyrate; butanesulfonate; benzoate.
Boundary reactions, extracellular space, both ways: Benzoic Acid Glucuronide; Benzamide; calcium(2+); S-carboxy ibuprofen; S-carboxy ibuprofen glucuronide; Cob(I)alamin; Cob(II)alamin; Carbamazepine; Carbamazepine Glucuronide; Cadmium; CD6168; CD6168 Glucuronide; L-cysteinylglycine; Chloramphenicol; Chloramphenicol 3-Glucuronide; Choline; Citrate; Chloride; Celecoxib; Carboxycelecoxib; Carboxycelecoxib Glucuronide; Celecoxib Glucuronide; Clopidogrel Carboxylic Acid; Clopidogrel Acyl-Beta-D-Glucuronide; Carbon dioxide; Co2+; L-Carnitine; cerivastatin-M1; cerivastatin-M23; cytosine; crotonobetaine; Cu2+; cerivastatin-M1-glucuronide; cerivastatin-M23-glucuronide; Cyanate; Cytidine; Clonazepam; Deaminated Amiodarone (M5); Deaminated Amiodarone Glucuronide (M14); 2-deoxyadenosine; Diclofenac; Diclofenac Acyl Glucuronide; Deoxycytidine; laurate; Di-N-Desethylamiodarone (DDEA); Di-N-Desethylamiodarone Glucuronide Conjugate (DDEA_Glc); Desmethylastemizole; Desmethylastemozole Glucuronide; Gemcitabine; 2,2-Difluorodeoxyuridine; Deoxyguanosine; 5,6-Dihydro-5-fluorouracil; Digoxin; Digoxin 16-Glucuronide; Deoxyinosine; Deleobuvir; Deleobuvir Glucuronide; Dimethylamine; Dimethyl sulfide; Dimethyl sulfoxide; 5-O-Desmethyl Donepezil; 6-O-Desmethyldonepezil; Donepezil Metabolite M11; Donepezil Metabolite M12; Donepezil Metabolite M13; Donepezil Metabolite M14; Donepezil Metabolite M9; Etravarine Dihydroxylated (M4, M5, M6); Etravarine Dihydroxylated Glucuronide; Dihydroxyvoriconazole; Dihydroxyvoriconazole Glucuronide; Dopamine; 2-deoxy-D-ribose; Deoxyuridine; Dextrorphan; Dextrorphan O-Glucuronide; Efavirenz; Efavirenz Glucuronide; Eltrombopag; Eltrombopag Glucuronide (M2); Eltrombopag M3 (Glucuronide Conjugate); Eltrombopag M4 (Glucuronide Conjugate); Estradiol c; 17beta-estradiol 3-glucosiduronic acid; Estriol c; 16-Glucuronide-estriol; Estrone cytosol; estrone 3-glucosiduronic acid; Ethanolamine; ethanesulfonate; Ethanol; Ezetimibe; Ezetimibe Glucuronide; 5-Fluorocytosine; Fe2+; Fe3+; Ferrichrome; Formate; D-Fructose; L-Fucose 1-phosphate; Fumarate; fluvastatin; fluvstatin-glucuronide; des-isopropyl-dihydro-fluvastatin-tetranor; des-isopropyl-dihydro-fluvastatin-tetranor-glucuronide; D-Glucose 6-phosphate; D-Galactose; D-Galactarate; D-Galactonate; galactitol; D-Galacturonate; D-Glucosamine; gamma-butyrobetaine; glycolaldehyde; glucuronide-conjugate of 3-methoxy-acetaminophen; D-glucose; D-gluconate; D-glucarate(2-); D-glucuronate; L-glutamine; Galantamine; Galantamine Glucuronide; L-glutamate; Glycine; Glycyl-L-asparagine; Glycyl-L-aspartate; glycine betaine; Glycerol; Glycerol 3-phosphate; glycolate; Gly-Cys; Glycyl-L-glutamine; Glycyl-L-glutamate; Glycylleucine; Glycyl-L-methionine; Glycylphenylalanine; Glycylproline; Glycyl-L-tyrosine; Gemfibrozil; Gemfibrozil 1-O-Beta-Glucuronide; Gemfibrozil M1 (4-Ring Hydroxylated Metabolite); Gemfibrozil M2 (Benzyl Alcohol Metabolite); Gemfibrozil M3 (Benzoic Acid Metabolite); M3 Glucuronide; M2 Glucuronide; M1 Glucuronide; Guanosine; glucuronide-thiomethyl-acetaminophen conjugate; proton; Water.
Boundary reactions, extracellular space, both ways: Hexadecanoate (n-C16:0); hexanesulfonate; Hg2+; L-histidine; Hesperetin; Hesperetin 3,7-Diglucuronide; Hesperetin 3-O-Glucuronide (Aglycone Of Hesperidin); Hesperetin 3-O-Sulfate; Hesperetin 3-O-Glucuronide 7-Sulfate; Hesperetin 7-O-Glucuronide (Aglycone Of Hesperidin); Hesperetin 7-O-Sulfate; Hesperetin 7-O-Glucuronide 3-Sulfate; Hypoxanthine; ibuprofen-S; ibuprofen acyl glucuronide; L-isoleucine; Indomethacin; Indomethacin Glucuronide; Indole; Inosine; Indinavir; Indanyl Glucuronide M1; Isethionic acid; Isoniazid; Isosorbide 5-Mononitrate; Isosorbide 5-Mononitrate 2-Beta-D-Glucuronide; potassium; Ketoprofen (2-(3-Benzoylphenyl)Propionic Acid); Ketoprofen Glucuronide; D-lactate; L-lactate; Lactulose; Lactose; L-leucine; Losartan-E3174/ losartan-M6; Losartan; Losartan-N1-glucuronide; Losartan-M4 (glucuronide derivative); Losartan-N2-glucuronide / Losartan-M7; L-lysine; L-malate; Maltose; Maltohexaose; maltotriose; D-Mannose; D-Mannose 6-phosphate; mannotriose (beta-1,4); Midazolam; Midazolam Glucuronide; Midazolam-Glucuronide; methanol; D-Methionine; L-methionine; L-methionyl-L-alanine; L-methionine-R-sulfoxide; L-Methionine Sulfoxide; magnesium; Misonidazole; Misonidazole Glucuronide; Mn2+; D-Mannitol; 3-(n-Morpholino)Propanesulfonic Acid; Menaquinone 8; Morphine; Morphine 3-Glucuronide; Morphine 6-Glucuronide; methanesulfonate; Metronidazole; Metronidazole Beta-D-Glucuronide; Sodium; Nitrosochloramphenicol; Ammonium; nickel; NMN; Nitrite; Nitrate; Nisoldipine (M5); Nisoldipine (M5) Glucuronide; Norverapamil; Norverapamil Glucuronide; Nitrazepam, Benzalin, Neozepam; O2; octadecanoate (n-C18:0); O-Desmethylepigalantamine; O-Desmethylepigalantamine Glucuronide; O-Desmethylgalantamine; O-Desmethylgalantamine Glucuronide; Etravarine Monohydroxylated (M1, M2, M3); Etravarine Monohydroxylated Glucuronide (M7); P-Hydroxyphenobarbital; Phenobarbital O-Glucuronide; Ornithine; Lead; p-Cresol; L-phenylalanine; Protoheme; p-hydroxyphenylpropionic acid; 3-(3-Hydroxyphenyl)Propionate Glucuronide; Phenacetin Glucuronide; hydrogenphosphate; Pimelate; (R)-Pantothenate; Diphosphate; Phenylpropanoate; L-proline; Probenecid; Probenecid Acyl Beta-D-Glucuronide; Prontosil; Prontosil Glucuronide; Propranolol; Propranolol Glucuronide; Paroxetine Mi; Paroxetine Mii; Paroxetine Mii Glucuronide; Paroxetine Mi Glucuronide; Putrescine; pitavastatin; pitavastatin-glucuronide; pravastatin; pravastatin glucuronide; R406; Lactam N-Glucuronide Of R406; R529; Glucuronide R529; R788 (Fostamatinib); Regorafenib; regorafenib-N-ß-glucuronide; Repaglinide; Repaglinide Acyl-Beta-D-Glucuronide; D-ribose; L-Rhamnose; SKF 104557 (N-Despropyl Ropinirole); SKF 104557 Carbamyl Glucuronide; SKF 96990; SKF 96990 Glucuronide; Hydroxy Ropinirole; SKF 89124 Glucuronide; rosuvastatin; rosuvastatin-glucuronide; Salicin; Sb-611855 (Intermediate Of M3); Sb_Y (Intermediate Of M4); D-glucitol; SCH 488128; SCH 57871; SCH 57871 Glucuronide; D-serine; L-serine; Nw 1689 (N-Dealkylated Safinamide); Nw 1689 Acyl Glucuronide.
Boundary reactions, extracellular space, both ways: Sulfathiazole; Sulfathiazole Glucuronide; Siroheme; simvastatin-acyl-glucuronide; 2-Sulfamoylacetylphenol; 2-Sulfamoylacetylphenol Glucuronide; simvastatin dihydroxy acid form; SN-38; SN38 glucuronide; sulfate; Spermidine; Sulfinpyrazone; Sulfinpyrazone Glucuronide; Sulfinpyrazone Sulfone; Sulfinpyrazone Sulfone Glucuronide; Sitagliptin; Sitagliptin M3 (Ether Glucuronide Conjugate Of A Hydroxylated Derivative); Sitagliptin M4 (N-Carbomyl Glucuronide Conjugate); Succinate; Sucrose; sulfoacetate; N-(2-Methyl-3-Chlorophenyl)-Anthranilic Acid; Taurine; Troglitazone; Troglitazone Glucuronide; Thiamin; L-threonine; thiomethyl-sulphoxide-conjugate-acetaminophen; Thymidine; Tolfenamic Acid; Tolfenamic Acid 1A; Tolfenamic Acid 1B; Tolfenamic Acid 1X; Tolfenamic Acid 2; Tolfenamic Acid 2A; Tolfenamic Acid 3; Tolfenamic Acid 4; N-(2-Hydroxymethyl-3-Chlorophenyl)-Anthranilic Acid; N-(2-Hydroxymethyl-3-Chloro-4-Hydroxyphenyl)-Anthranilic Acid; N-(2-Formyl-3-Chlorophenyl) Anthranilic Acid; N-(2-Methyl-3- Chloro-4-Hydroxyphenyl)-Anthranilic Acid; Tolfenamic Acid M4A; N-(2-Methyl-3-Chloro-5-Hydroxyphenyl)-Anthranilic Acid; Tolfenamic Acid M5A; Tolfenamic Acid M5B; N-(2-Carboxy-3-Chlorophenyl)-Anthranilic Acid; N-(2-Methyl-3-Chloro-4-Metoxyphenyl)-Anthranilic Acid; Telmisartan; Telmisartan Glucuronide; trimethylamine; thiomethyl-conjugate-acetaminophen; Trimethylamine N-oxide; Tolcapone; Tolcapone N-Acetyl Amino Metabolite; Tolcapone N-Acetyl Amino Glucuronide; Tolcapone Amine Derivative; Tolcapone Amine Glucuronide; Tolcapone 3-Beta-D-Glucuronide; Tempol 1-O-Glucuronide And 4-O-Glucoside; Tempol 4-O-Glucoside; Tempol 4-O-Glucuronide; Tempol Hydroxylamine; Trehalose; L-tryptophan; thiomethyl-sulphoxide-acetaminophen-glucuronide; thiosulfate(2-); tetradecanoate (n-C14:0); L-tyrosine; uracil; Urea; Uridine; L-valine; Xanthine; xanthosine; aldehydo-D-xylose; Zinc.

Subsystem: Exchange/demand reaction